Reactions with no subsystem in Oceanobacillus massiliensis str N diop Ndiop
Subsystem of EMBL GEMs Oceanobacillus massiliensis str N diop Ndiop, a genome-scale metabolic model of Oceanobacillus massiliensis str N diop Ndiop. It holds 20 reactions and 19 genes.

reaction | equation | compartment | EC | gene rule | PMID
Alcohol dehydrogenase (propanol) | Nicotinamide adenine dinucleotide + 1-Propanol <-> H+ + Nicotinamide adenine dinucleotide - reduced + Propanal | cytosol | 1.1.1.202 | WP_010647915.1 | -
Alcohol dehydrogenase (butanol) NADP depnedent | Nicotinamide adenine dinucleotide phosphate + Butanol -> Butanal + H+ + Nicotinamide adenine dinucleotide phosphate - reduced | cytosol | 1.1.1, 1.1.1.-, 1.1.1.1 | WP_010647915.1 | -
3 hydroxyacyl CoA dehydratase  3 hydroxydodecanoyl CoA | (S)-3-Hydroxydodecanoyl-CoA <-> H2O + Trans Dodec 2 enoyl CoA | cytosol | - | WP_010649085.1 or WP_044476929.1 | -
NAD(P)H-flavin oxidoreductase | Reduced FMN + Nicotinamide adenine dinucleotide phosphate -> FMN + H+ + Nicotinamide adenine dinucleotide phosphate - reduced | cytosol | 1.5.1.39 | WP_010650008.1 | -
Glutaredoxin reductase | Glutaredoxin (oxidized) + 2 Reduced glutathione -> Glutaredoxin (reduced) + Oxidized glutathione | cytosol | 1.8.4.2 | WP_010648781.1 | -
SCYSSL | 2 Reduced glutathione + S-Sulfo-L-cysteine <-> L-Cysteine + Oxidized glutathione + H+ + Sulfite | cytosol | - | - | -
O succinylhomoserine lyase  L cysteine | L-Cysteine + O-Succinyl-L-homoserine -> H+ + Succinate + L Cystathionine | cytosol | - | WP_010649678.1 | -
Cystathionine g lyase | H2O + L Cystathionine -> 2-Oxobutanoate + L-Cysteine + Ammonium | cytosol | - | WP_010650169.1 | -
Biomass reaction | 0.000215957 10-Formyltetrahydrofolate + 0.497466 L-Alanine + 0.000215957 S-Adenosyl-L-methionine + 0.286451 L-Arginine + 0.233442 L-Asparagine + 0.233442 L-Aspartate + 52.4155 ATP + 0.00504062 Calcium + 0.00504062 Chloride + 0.000557809 Coenzyme A + 9.68419e-05 Co2+ + 0.129292 CTP + 0.000686609 Cu2+ + 0.0886878 L-Cysteine + 0.0253397 DATP + 0.0261638 DCTP + 0.0261638 DGTP + 0.0253397 DTTP + 0.000215957 Flavin adenine dinucleotide oxidized + 0.00650293 Fe2+ + 0.00756142 Fe3+ + 0.254849 L-Glutamine + 0.254849 L-Glutamate + 0.59329 Glycine + 0.208303 GTP + 47.0666 H2O + 0.0917461 L-Histidine + 0.281354 L-Isoleucine + 0.189029 Potassium + 0.436303 L-Leucine + 0.332324 L-Lysine + 0.148832 L-Methionine + 0.00840103 Magnesium + 0.000215957 5,10-Methylenetetrahydrofolate + 0.000669178 Mn2+ + 9.68419e-05 Menaquinol 8 + 0.00177318 Nicotinamide adenine dinucleotide + 0.000432883 Nicotinamide adenine dinucleotide phosphate + 0.179414 L-Phenylalanine + 0.214074 L-Proline + 0.000215957 Pyridoxal 5'-phosphate + 0.000215957 Riboflavin + 0.208977 L-Serine + 0.004201 Sulfate + 0.000215957 5,6,7,8-Tetrahydrofolate + 0.000215957 Thiamine diphosphate + 0.245675 L-Threonine + 0.0550478 L-Tryptophan + 0.133541 L-Tyrosine + 0.0968419 Undecaprenyl-diphospho-N-acetylmuramoyl-(N-acetylglucosamine)-L-ala-D-glu-meso-2,6-diaminopimeloyl-D-ala-D-ala + 0.139553 UTP + 0.409798 L-Valine + 0.000330231 Zinc -> 52.2462 ADP + 52.2462 H+ + 52.242 Phosphate + 0.749462 Diphosphate | cytosol | - | - | -
Cystathionine b lyase | H2O + L Cystathionine -> L-Homocysteine + Ammonium + Pyruvate | cytosol | - | WP_010649679.1 | -
Cystathionine b synthase | L-Homocysteine + L-Serine -> H2O + L Cystathionine | cytosol | - | WP_010650171.1 | -
3 hydroxyacyl CoA dehydrogenase  acetoacetyl CoA | Acetoacetyl-CoA + H+ + Nicotinamide adenine dinucleotide - reduced <-> Nicotinamide adenine dinucleotide + S 3 Hydroxybutyryl CoA | cytosol | - | WP_010647391.1 or WP_010648418.1 | -
3 hydroxyacyl CoA dehydratase  3 hydroxybutanoyl CoA | S 3 Hydroxybutyryl CoA <-> Crotonoyl-CoA + H2O | cytosol | - | WP_010649085.1 or WP_044476929.1 | -
Hydroxymethylglutaryl CoA synthase (ir) | Acetoacetyl-CoA + Acetyl-CoA + H2O -> Coenzyme A + H+ + Hydroxymethylglutaryl CoA | cytosol | 2.3.3.10 | WP_010651249.1 | -
Hydroxymethylglutaryl CoA reductase (ir) | 2 H+ + 2 Nicotinamide adenine dinucleotide phosphate - reduced + Hydroxymethylglutaryl CoA -> Coenzyme A + 2 Nicotinamide adenine dinucleotide phosphate + R Mevalonate | cytosol | 1.1.1.34 | WP_010652207.1 | -
IMP cyclohydrolase | 5-Formamido-1-(5-phospho-D-ribosyl)imidazole-4-carboxamide -> H2O + IMP | cytosol | 3.5.4.10 | WP_010651646.1 | -
Acetohydroxy acid isomeroreductase | (S)-2-Acetolactate + H+ + Nicotinamide adenine dinucleotide phosphate - reduced -> (R)-2,3-Dihydroxy-3-methylbutanoate + Nicotinamide adenine dinucleotide phosphate | cytosol | 1.1.1.86 | WP_010647859.1 | -
Methylmalonate semialdehyde dehydrogenase | Coenzyme A + Nicotinamide adenine dinucleotide + 2R 2 Methyl 3 oxopropanoate -> CO2 + Nicotinamide adenine dinucleotide - reduced + Propanoyl-CoA | cytosol | - | WP_010651349.1 | -
Phosphoglycerate kinase | 3-Phospho-D-glyceroyl phosphate + ADP <-> 3-Phospho-D-glycerate + ATP | cytosol | - | WP_010647501.1 | -
Phosphoglycerate mutase | 3-Phospho-D-glycerate <-> D-Glycerate 2-phosphate | cytosol | 5.4.2.12 | WP_010647498.1 or WP_010649868.1 | -